AGORA2 Clostridium bartlettii DSM 16795: genome-scale metabolic model of Clostridium bartlettii DSM 16795 (version 2.01)
AGORA2 reconstructs the metabolism of human-associated microbes: drafts from KBase/ModelSEED refined with the DEMETER pipeline (Heinken et al. 2023, PMID 36658342).

The model has 1092 reactions, 1012 metabolites and 740 genes. Metabolites by compartment: cytosol 861, extracellular space 151.

Subsystems (reactions, genes):
- Exchange/demand reaction: 163, 120
- Transport, extracellular: 154, 123
- Glycerophospholipid metabolism: 138, 15
- Fatty acid synthesis: 78, 6
- Nucleotide interconversion: 44, 25
- Vitamin B12 metabolism: 31, 27
- Glycolysis/gluconeogenesis: 29, 26
- Folate metabolism: 28, 25
- Cell wall biosynthesis: 22, 18
- Pyrimidine synthesis: 22, 17
- Valine, leucine, and isoleucine metabolism: 19, 13
- Peptide metabolism: 18, 4
- Glycine, serine, alanine, and threonine metabolism: 16, 15
- NAD metabolism: 15, 13
- Histidine metabolism: 15, 13
- Pyruvate metabolism: 14, 17
- Pentose phosphate pathway: 14, 15
- Bile acid metabolism: 13, 2
- Arginine and proline metabolism: 13, 18
- Methionine and cysteine metabolism: 13, 18
- Terpenoid backbone biosynthesis: 13, 8
- Phenylalanine metabolism: 13, 16
- Thiamine metabolism: 12, 23
- Lysine metabolism: 11, 13
- Purine synthesis: 11, 10
- Starch and sucrose metabolism: 11, 9
- CoA synthesis: 10, 9
- Alanine and aspartate metabolism: 10, 14
- Vitamin B2 metabolism: 10, 10
- Glyoxylate and dicarboxylate metabolism: 10, 8
- Pyrimidine catabolism: 9, 9
- Purine catabolism: 8, 4
- Tyrosine metabolism: 7, 7
- Glutamate metabolism: 6, 10
- Reactions with no subsystem: 6, 9
- Pentose and glucuronate interconversions: 6, 5
- Fructose and mannose metabolism: 6, 7
- Vitamin B6 metabolism: 5, 5
- Urea cycle: 5, 4
- Aminosugar metabolism: 5, 6
- Heme synthesis: 5, 5
- Glutathione metabolism: 4, 7
- Nucleotide salvage pathway: 4, 5
- Citric acid cycle: 4, 4
- Galactose metabolism: 4, 4
- Butanoate metabolism: 3, 6
- Cholesterol metabolism: 3, 2
- Propanoate metabolism: 3, 3
- Beta-alanine metabolism: 2, 1
- Fatty acid oxidation: 2, 3
- Biotin metabolism: 2, 3
- tRNA Charging: 2, 2
- Nitrogen metabolism: 2, 2
- Plant polysaccharide degradation: 2, 3
- ROS detoxification: 2, 3
- Tryptophan metabolism: 2, 3
- Benzoate degradation: 1, 1
- Drug metabolism: 1, 1
- Heparan sulfate degradation: 1, 1
- Tetrahydrobiopterin metabolism: 1, 1
- Miscellaneous: 1, 1
- Naphthalene degradation: 1, 1
- Ubiquinone and other terpenoid-quinone biosynthesis: 1, 1
- Oxidative phosphorylation: 1, 1
- Lipoate metabolism: 1, 1
- Biosynthesis of siderophore group nonribosomal peptides: 1, 1
- Selenoamino acid metabolism: 1, 1
- Zeatin biosynthesis: 1, 1
- Sulfur metabolism: 1, 3

Biomass reaction biomass524: 0.020024 acyl carrier protein + 0.016391 Peptidoglycan polymer (n subunits) + 0.31096 L-alanine + 0.020024 S-Adenosyl-L-methionine + 0.22477 L-arginine + 0.17239 L-asparagine + 0.17239 L-aspartate + 40.0531 ATP + 0.020024 calcium(2+) + 0.020024 Chloride + 0.020024 Coenzyme A + 0.020024 Co2+ + 0.040362 CTP + 0.020024 Cu2+ + 0.066193 L-cysteine + 0.0098522 dATP + 0.0098522 dCTP + 0.0098522 dGTP + DNA replication + 0.0098522 dTTP + 0.020024 Flavin adenine dinucleotide oxidized + 0.020024 Fe2+ + 0.020024 Fe3+ + 0.30335 L-glutamine + 0.30335 L-glutamate + 0.47573 Glycine + 0.065512 GTP + 35.2379 Water + 0.095242 L-histidine + 0.3143 L-isoleucine + 0.020024 potassium + 0.40383 L-leucine + 0.37621 L-lysine + 0.13191 L-methionine + 0.020024 magnesium + 0.020024 Mn2+ + 0.020024 Nicotinamide adenine dinucleotide + 0.020024 Nicotinamide adenine dinucleotide phosphate + 0.20477 L-phenylalanine + 0.18715 L-proline + Protein biosynthesis + 0.020024 Pyridoxal 5-phosphate + 0.020024 Riboflavin + RNA transcription + 0.25191 L-serine + 0.020024 sulfate + 0.016391 minor teichoic acid (acetylgalactosamine glucose phosphate, n=30) + 0.21715 L-threonine + 0.063336 L-tryptophan + 0.12905 L-tyrosine + 0.016391 Undecaprenyl diphosphate + 0.043607 UTP + 0.35763 L-valine + 0.020024 Zinc => 0.016391 Peptidoglycan polymer (n-1 subunits) + 40 ADP + 0.020024 apoprotein + Produced biomass + 40 proton + 39.98 hydrogenphosphate + 0.16341 Diphosphate